One subsystem of Model Exported from COBRA Toolbox (emilpaulitz/PCM), a genome-scale metabolic model of Arabidopsis thaliana: 13 reactions and 10 genes.

reaction | equation | compartment | EC | gene rule | PMID
glutathione:NADP+ oxidoreductase | NADPH + H+, proton + Glutathione disulfide + 0.337123 prot_P42770 → NADP+ + 2 Glutathione | chloroplast | 1.8.1.7 | GR | -
glutathione:hydrogen-peroxide oxidoreductase | Hydrogen peroxide + 2 Glutathione + 0.0106857 prot_Q9SZ54 → 2 H2O, water + Glutathione disulfide | chloroplast | 1.11.1.9 | GPX7 | -
5-oxo-L-proline amidohydrolase (ATP-hydrolysing) | 2 H2O, water + Adenosine 5-triphosphate + 5-Oxoproline + 0.306794 prot_standard → Adenosine 5-diphosphate + Orthophosphate + Glutamate + 2 H+, proton | chloroplast | 3.5.2.9 | - | -
L-glutamate:L-cysteine gamma-ligase (ADP-forming) | Adenosine 5-triphosphate + Glutamate + Cysteine + 2.39224 prot_P46309 → Adenosine 5-diphosphate + Orthophosphate + gamma-L-Glutamyl-L-cysteine | chloroplast | 6.3.2.2 | GSH1 | -
gamma-L-glutamyl-L-cysteine:glycine ligase (ADP-forming) | Adenosine 5-triphosphate + Glycine + gamma-L-Glutamyl-L-cysteine + 1.06773 prot_P46416 → Adenosine 5-diphosphate + Orthophosphate + Glutathione + 2 H+, proton | chloroplast | 6.3.2.3 | GSH2 | -
glutathione gamma-glutamylaminopeptidase | H2O, water + Glutathione + 0.306794 prot_standard → Glutamate + Cys-Gly | chloroplast | 3.4.19.13 | - | -
L-cysteinylglycine dipeptidase | H2O, water + Cys-Gly + 0.232833 prot_Q8H0S9 → Glycine + Cysteine | chloroplast | 3.4.11.1, 3.4.11.2, 3.4.11.23, 3.4.13.- | AT1G63770 | -
L-cysteinylglycine dipeptidase | H2O, water + Cys-Gly + 0.127991 prot_P30184 → Glycine + Cysteine | chloroplast | 3.4.11.1, 3.4.11.2, 3.4.11.23, 3.4.13.- | LAP1 | -
L-cysteinylglycine dipeptidase | H2O, water + Cys-Gly + 0.143914 prot_Q8RX72 → Glycine + Cysteine | chloroplast | 3.4.11.1, 3.4.11.2, 3.4.11.23, 3.4.13.- | AT4G30910 | -
L-cysteinylglycine dipeptidase | H2O, water + Cys-Gly + 0.143954 prot_Q944P7 → Glycine + Cysteine | chloroplast | 3.4.11.1, 3.4.11.2, 3.4.11.23, 3.4.13.- | LAP2 | -
glutathione:dehydroascorbate oxidoreductase | 2 Glutathione + Dehydroascorbate + 7.93404e-05 prot_Q8LE52 → Ascorbate + Glutathione disulfide | chloroplast | 1.8.5.1 | DHAR3 | -
Isocitrate:NADP+ oxidoreductase (decarboxylating) | NADP+ + Isocitrate + 0.059037 prot_Q8LPJ5 → NADPH + alpha-Ketoglutarate, 2-Oxoglutarate + CO2, carbon dioxide | chloroplast | 1.1.1.42 | AT5G14590 | -
Isocitrate:NADP+ oxidoreductase (decarboxylating) (reversible) | NADPH + alpha-Ketoglutarate, 2-Oxoglutarate + CO2, carbon dioxide + 0.059037 prot_Q8LPJ5 → NADP+ + Isocitrate | chloroplast | 1.1.1.42 | AT5G14590 | -

Subsystem: Glutathione metabolism